Propanoate metabolism in Photorhabdus luminescens NBAII H75HRPL105
Subsystem of AGORA2 Photorhabdus luminescens NBAII H75HRPL105, a genome-scale metabolic model of Photorhabdus luminescens NBAII H75HRPL105, version 2.01. It holds 9 reactions and 13 genes.
Reactions are grouped by the subsystem they have in other AGORA2 strains.

- Acetoacetate + ATP + CoA -> Acetoacetyl-CoA + AMP + Diphosphate in the cytoplasm. Acetoacetyl Coenzyme A:Acetate Coa-Transferase (EC 6.2.1.16), encoded by (X537_RS09390 or X537_RS07605 or X537_RS01325 or X537_RS23245 or X537_RS17255) and unknown gene.
- (2S,3R)-3-hydroxybutane-1,2,3-tricarboxylate <-> Pyruvate + Succinate in the cytoplasm. methylisocitrate lyase (EC 4.1.3.30), encoded by X537_RS01115.
- 2-Oxobutanoate + CoA -> Formate + Propanoyl-CoA in the cytoplasm. 2-Oxobutanoate formate lyase (EC 2.3.1.54), encoded by X537_RS14865.
- H2O + Oxaloacetate + Propanoyl-CoA -> 2-methylcitrate(3-) + CoA + H+ in the cytoplasm. 2-Methylcitrate Synthase (EC 2.3.3.5), encoded by X537_RS01120.
- 2-methylcitrate(3-) -> (Z)-but-2-ene-1,2,3-tricarboxylate + H2O in the cytoplasm. 2-methylcitrate dehydratase (EC 4.2.1.79), encoded by X537_RS01125.
- phosphate + Propanoyl-CoA -> CoA + Propanoyl phosphate in the cytoplasm. Phosphate acetyltransferase (EC 2.3.1.8), encoded by X537_RS10000.
- ADP + Propanoyl phosphate <-> ATP + Propionate in the cytoplasm. Propionate kinase (EC 2.7.2.1), encoded by X537_RS10005.
- ATP + CoA + Propionate -> ADP + phosphate + Propanoyl-CoA in the cytoplasm. Acetate Coenzyme A Ligase (ADP-Forming) (EC 6.2.1.13), encoded by X537_RS11375 and X537_RS01130.
- ATP + CoA + Propionate -> AMP + Propanoyl-CoA + Diphosphate in the cytoplasm. Acetyl Coenzyme A Synthase (Propionate) (EC 6.2.1.17), encoded by X537_RS01130.